One subsystem of Lactobacillus curvatus strain WiKim38 (Tjmoutinho/Lactobacillus), a genome-scale metabolic model of Latilactobacillus curvatus: 6 reactions and 2 genes.
The model file names no subsystems; reactions are grouped by the subsystem or pathway that their identifiers have in BiGG, VMH, KEGG or MetaCyc, so a group may be only a fragment of its pathway.

- H2O + Taurochenodeoxycholate <=> Taurine + Chenodiol in the cytosol. chenodeoxycholoyltaurine amidohydrolase (EC 3.5.1.24, 3.5.1.74), encoded by 28038_._26_._peg_._982.
- H2O + Taurocholate <=> Taurine + Cholate in the cytosol. Taurocholate amidohydrolase (EC 3.5.1.24), encoded by 28038_._26_._peg_._982.
- H2O + Glycocholate <=> Glycine + Cholate in the cytosol. Glycocholate amidohydrolase (EC 3.5.1.24), encoded by 28038_._26_._peg_._982.
- H2O + Glycochenodeoxycholate <=> Glycine + Chenodiol in the cytosol. Glycochenodeoxycholate amidohydrolase (EC 3.5.1.24), encoded by 28038_._26_._peg_._982.
- Propionyl-CoA + Choloyl-CoA <=> CoA + 3alpha,7alpha,12alpha-Trihydroxy-5beta-24-oxocholestanoyl-CoA in the cytosol. 3alpha,7alpha,12alpha-trihydroxy-5beta-cholanoyl-CoA:propanoyl-CoA C-acyltransferase (EC 2.3.1.176), encoded by 28038_._26_._peg_._62.
- Propionyl-CoA + Chenodeoxycholoyl-CoA <=> CoA + 3alpha,7alpha-Dihydroxy-5beta-24-oxocholestanoyl-CoA in the cytosol. Propanoyl-CoA:acetyl-CoA C-acyltransferase (EC 2.3.1.176), encoded by 28038_._26_._peg_._62.

Subsystem: Primary bile acid biosynthesis